SRR9220134.asm1 (Gibbons-Lab/2021_microbiome_course_data): Redox Metabolism
Organism: an organism or community that the file does not name
5 reactions and 9 genes.
The model file names no subsystems; reactions are grouped by the subsystem or pathway that their identifiers have in BiGG, VMH, KEGG or MetaCyc, so a group may be only a fragment of its pathway.

1. Aldehyde dehydrogenase  formaldehyde  NAD (ALDD1), EC 1.2.1.46
   Formaldehyde + H2O + NAD+ => Formate + 2 H+ + NADH  (cytosol)
   Genes: k141_109_82 or k141_191_5 or k141_251_51
   Rhea 16425, 16426; KEGG R00604; MetaNetX MNXR95732

2. CYTBD2
   2 H+ [cytosol] + Menaquinol 8 [cytosol] + 0.5 O2 [cytosol] => H2O [cytosol] + 2 H+ [extracellular space] + Menaquinone 8 [cytosol]
   Genes: k141_138_142 and k141_215_149 and k141_247_15
   MetaNetX MNXR97032

3. Formyl coa hydrolase (FCOAH2), EC 3.1.2.10
   Formyl-CoA(4-) + H2O => CoA + Formate + H+  (cytosol)
   Genes: k141_231_9
   Rhea 19741, 19742; KEGG R00521; MetaNetX MNXR99473

4. CMCBTFL
   Carboxymycobactin T (R=8 carbon, final carbon is carboxyl group) [cytosol] + Iron (Fe3+) [extracellular space] => Iron(III) chelated carboxymycobactin T (R=8 carbon, final carbon is carboxyl group) [cytosol]
   Genes: k141_10_8 and k141_10_9
   MetaNetX MNXR96798

5. CMCBTFU
   Iron(III) chelated carboxymycobactin T (R=8 carbon, final carbon is carboxyl group) => Carboxymycobactin T (R=8 carbon, final carbon is carboxyl group) + Iron (Fe3+) + H+  (cytosol)
   Genes: k141_10_8 and k141_10_9
   MetaNetX MNXR96799